One subsystem of bsubtilis (hollowjellyfish0405/GEM-Analysis-gapseq-AlphaGEM-Zebrafish), a genome-scale metabolic model of an organism or community that the file does not name: 8 reactions and 2 genes.

reaction | equation | compartment | EC | gene rule | PMID
D-Glucono-1,5-lactone lactonohydrolase | H2O + Gluconolactone => H+ + GLCN | cytosol | 3.1.1.17 | - | -
L-Arabinono-1,5-lactone lactonohydrolase | H2O + L-Arabinono-1,5-lactone => H+ + L-Arabinonate | cytosol | 3.1.1.17 | - | -
L-Gulono-1,4-lactone lactonohydrolase | H2O + L-Gulonolactone <=> H+ + Gulonate | cytosol | 3.1.1.17 | - | -
epsilon-Caprolactone lactonohydrolase | H2O + 2-Oxepanone => H+ + 6-Hydroxyhexanoate | cytosol | 3.1.1.17 | - | -
L-Dehydroascorbate lactonohydrolase | H2O + Dehydroascorbate => 2,3-Dioxo-L-gulonate | cytosol | 3.1.1.17 | - | -
2-dehydro-D-gluconate:NADP+ 2-oxidoreductase | NADP + 2-Dehydro-D-gluconate <=> H+ + NADPH + 2,5-diketo-D-gluconate | cytosol | 1.1.1.274 | sp_O32210_O32210 or sp_O34678_O34678 | -
2-dehydro-L-idonate:NADP+ 5-oxidoreductase | H+ + NADPH + 2,5-diketo-D-gluconate <=> NADP + 2-Dehydro-L-gulonate | cytosol | 1.1.1.274 | sp_O32210_O32210 or sp_O34678_O34678 | -
2-dehydro-L-idonate:NADP+ 5-oxidoreductase | NADP + 2-Dehydro-D-galactonate <=> H+ + NADPH + 2,5-diketo-D-gluconate | cytosol | 1.1.1.274 | sp_O32210_O32210 or sp_O34678_O34678 | -

Genes: sp_O32210_O32210, sp_O34678_O34678

Subsystem: L-ascorbate biosynthesis VI (engineered pathway)